filtered-Reactions.tbl (DriesClose/Validation-PaRMMoSaHN): neolinustatin bioactivation
Organism: an organism or community that the file does not name
15 reactions and 10 genes.

- H2O + CELB → 2 beta-D-Glucose in the cytosol. cellobiose glucohydrolase (EC 3.2.1.21), encoded by KDHFCO_01005 or KDHFCO_02295 or KDHFCO_03965 or KDHFCO_05010 or KDHFCO_05015 or KDHFCO_05270 or KDHFCO_05495 or KDHFCO_07585 or KDHFCO_07590 or KDHFCO_09030.
- H2O + CELB → 2 D-Glucose in the cytosol. cellobiose glucohydrolase (EC 3.2.1.21), encoded by KDHFCO_01005 or KDHFCO_02295 or KDHFCO_03965 or KDHFCO_05010 or KDHFCO_05015 or KDHFCO_05270 or KDHFCO_05495 or KDHFCO_07585 or KDHFCO_07590 or KDHFCO_09030.
- H2O + alpha-Methyl-D-glucoside ⇌ D-Glucose + Methanol in the cytosol. beta-glucosidase (methyl-alpha-D-glucoside) (EC 3.2.1.21), encoded by KDHFCO_01005 or KDHFCO_02295 or KDHFCO_03965 or KDHFCO_05010 or KDHFCO_05015 or KDHFCO_05270 or KDHFCO_05495 or KDHFCO_07585 or KDHFCO_07590 or KDHFCO_09030.
- H2O + beta-Methylglucoside ⇌ D-Glucose + Methanol in the cytosol. beta-glucosidase (EC 3.2.1.21), encoded by KDHFCO_01005 or KDHFCO_02295 or KDHFCO_03965 or KDHFCO_05010 or KDHFCO_05015 or KDHFCO_05270 or KDHFCO_05495 or KDHFCO_07585 or KDHFCO_07590 or KDHFCO_09030.
- H2O + beta-D-Glucosyl-2-coumarinate → D-Glucose + 2-Coumarinate in the cytosol. beta-D-Glucosyl-2-coumarinate glucohydrolase (EC 3.2.1.21), encoded by KDHFCO_01005 or KDHFCO_02295 or KDHFCO_03965 or KDHFCO_05010 or KDHFCO_05015 or KDHFCO_05270 or KDHFCO_05495 or KDHFCO_07585 or KDHFCO_07590 or KDHFCO_09030.
- H2O + D-Glucoside → D-Glucose + ROH in the cytosol. D-Glucoside glucohydrolase (EC 3.2.1.21), encoded by KDHFCO_01005 or KDHFCO_02295 or KDHFCO_03965 or KDHFCO_05010 or KDHFCO_05015 or KDHFCO_05270 or KDHFCO_05495 or KDHFCO_07585 or KDHFCO_07590 or KDHFCO_09030.
- H2O + Cyanoglycoside → D-Glucose + Cyanohydrin in the cytosol. Cyanoglycoside glucohydrolase (EC 3.2.1.21), encoded by KDHFCO_01005 or KDHFCO_02295 or KDHFCO_03965 or KDHFCO_05010 or KDHFCO_05015 or KDHFCO_05270 or KDHFCO_05495 or KDHFCO_07585 or KDHFCO_07590 or KDHFCO_09030.
- H2O + beta-Cellobiose → 2 beta-D-Glucose in the cytosol. cellobiose glucohydrolase (EC 3.2.1.21), encoded by KDHFCO_01005 or KDHFCO_02295 or KDHFCO_03965 or KDHFCO_05010 or KDHFCO_05015 or KDHFCO_05270 or KDHFCO_05495 or KDHFCO_07585 or KDHFCO_07590 or KDHFCO_09030.
- H2O + alpha-Cellobiose → 2 ALPHA-D-GLUCOSE in the cytosol. cellobiose glucohydrolase (EC 3.2.1.21), encoded by KDHFCO_01005 or KDHFCO_02295 or KDHFCO_03965 or KDHFCO_05010 or KDHFCO_05015 or KDHFCO_05270 or KDHFCO_05495 or KDHFCO_07585 or KDHFCO_07590 or KDHFCO_09030.
- H2O + Cyanoglycoside → beta-D-Glucose + Cyanohydrin in the cytosol. Cyanoglycoside glucohydrolase (EC 3.2.1.21), encoded by KDHFCO_01005 or KDHFCO_02295 or KDHFCO_03965 or KDHFCO_05010 or KDHFCO_05015 or KDHFCO_05270 or KDHFCO_05495 or KDHFCO_07585 or KDHFCO_07590 or KDHFCO_09030.
- H2O + Cyanoglycoside → Cyanohydrin + ALPHA-D-GLUCOSE in the cytosol. Cyanoglycoside glucohydrolase (EC 3.2.1.21), encoded by KDHFCO_01005 or KDHFCO_02295 or KDHFCO_03965 or KDHFCO_05010 or KDHFCO_05015 or KDHFCO_05270 or KDHFCO_05495 or KDHFCO_07585 or KDHFCO_07590 or KDHFCO_09030.
- H2O + beta-D-Glucosyl-2-coumarinate → beta-D-Glucose + 2-Coumarinate in the cytosol. beta-D-Glucosyl-2-coumarinate glucohydrolase (EC 3.2.1.21), encoded by KDHFCO_01005 or KDHFCO_02295 or KDHFCO_03965 or KDHFCO_05010 or KDHFCO_05015 or KDHFCO_05270 or KDHFCO_05495 or KDHFCO_07585 or KDHFCO_07590 or KDHFCO_09030.
- H2O + beta-D-Glucosyl-2-coumarinate → 2-Coumarinate + ALPHA-D-GLUCOSE in the cytosol. beta-D-Glucosyl-2-coumarinate glucohydrolase (EC 3.2.1.21), encoded by KDHFCO_01005 or KDHFCO_02295 or KDHFCO_03965 or KDHFCO_05010 or KDHFCO_05015 or KDHFCO_05270 or KDHFCO_05495 or KDHFCO_07585 or KDHFCO_07590 or KDHFCO_09030.
- H2O + Cellulose → beta-D-Glucose in the cytosol. 1,4-beta-D-Glucan glucohydrolase (EC 3.2.1.21), encoded by KDHFCO_01005 or KDHFCO_02295 or KDHFCO_03965 or KDHFCO_05010 or KDHFCO_05015 or KDHFCO_05270 or KDHFCO_05495 or KDHFCO_07585 or KDHFCO_07590 or KDHFCO_09030.
- 499 H2O + Cellulose-e0 → 500 D-Glucose in the extracellular space. Extracellular cellulose degradation (EC 3.2.1.21), encoded by KDHFCO_01005 or KDHFCO_02295 or KDHFCO_03965 or KDHFCO_05010 or KDHFCO_05015 or KDHFCO_05270 or KDHFCO_05495 or KDHFCO_07585 or KDHFCO_07590 or KDHFCO_09030.

Genes: KDHFCO_01005, KDHFCO_02295, KDHFCO_03965, KDHFCO_05010, KDHFCO_05015, KDHFCO_05270, KDHFCO_05495, KDHFCO_07585, KDHFCO_07590, KDHFCO_09030